Presqualene diphosphate phosphatase (gene PPAPDC2, UniProt Q8IY26, HMDBP07321, locus 9p24.1); also called PPAP2 domain-containing protein 2, Phosphatidic acid phosphatase type 2 domain-containing protein 2 (part 3 of 11)

Organism: Homo sapiens

Associated metabolites:
PA(18:3(6Z,9Z,12Z)/20:4(6E,8Z,11Z,14Z)+=O(5)); PA(18:3(6Z,9Z,12Z)/20:4(6E,8Z,11Z,14Z)-OH(5S)); PA(18:3(6Z,9Z,12Z)/20:4(6Z,8E,10E,14Z)-2OH(5S,12R)); PA(18:3(6Z,9Z,12Z)/20:4(7E,9E,11Z,13E)-3OH(5S,6R,15S)); PA(18:3(6Z,9Z,12Z)/20:4(8Z,11Z,14Z,17Z)); PA(18:3(6Z,9Z,12Z)/20:4(8Z,11Z,14Z,17Z)-2OH(5S,6R)); PA(18:3(6Z,9Z,12Z)/20:5(5Z,8Z,10E,14Z,17Z)-OH(12)); PA(18:3(6Z,9Z,12Z)/20:5(5Z,8Z,11Z,14Z,16E)-OH(18)); PA(18:3(6Z,9Z,12Z)/20:5(5Z,8Z,11Z,14Z,16E)-OH(18R)); PA(18:3(6Z,9Z,12Z)/20:5(5Z,8Z,11Z,14Z,17Z)); PA(18:3(6Z,9Z,12Z)/20:5(6E,8Z,11Z,14Z,17Z)-OH(5)); PA(18:3(6Z,9Z,12Z)/20:5(7Z,9Z,11E,13E,17Z)-3OH(5,6,15)); PA(18:3(6Z,9Z,12Z)/22:0); PA(18:3(6Z,9Z,12Z)/22:1(13Z)); PA(18:3(6Z,9Z,12Z)/22:2(13Z,16Z)); PA(18:3(6Z,9Z,12Z)/22:4(7Z,10Z,13Z,16Z)); PA(18:3(6Z,9Z,12Z)/22:5(4Z,7Z,10Z,13Z,16Z)); PA(18:3(6Z,9Z,12Z)/22:5(4Z,7Z,10Z,13Z,19Z)-O(16,17)); PA(18:3(6Z,9Z,12Z)/22:5(7Z,10Z,13Z,16Z,19Z)); PA(18:3(6Z,9Z,12Z)/22:6(4Z,7Z,10Z,12E,16Z,19Z)-OH(14)); PA(18:3(6Z,9Z,12Z)/22:6(4Z,7Z,10Z,13E,15E,19Z)-OH(17)); PA(18:3(6Z,9Z,12Z)/22:6(4Z,7Z,10Z,13Z,16Z,19Z)); PA(18:3(6Z,9Z,12Z)/22:6(4Z,7Z,11E,13Z,15E,19Z)-2OH(10S,17)); PA(18:3(6Z,9Z,12Z)/22:6(4Z,8Z,10Z,13Z,16Z,19Z)-OH(7)); PA(18:3(6Z,9Z,12Z)/22:6(5Z,7Z,10Z,13Z,16Z,19Z)-OH(4)); PA(18:3(6Z,9Z,12Z)/22:6(5Z,8E,10Z,13Z,15E,19Z)-2OH(7S, 17S)); PA(18:3(6Z,9Z,12Z)/24:0); PA(18:3(6Z,9Z,12Z)/24:1(15Z)); PA(18:3(6Z,9Z,12Z)/5-iso PGF2VI); PA(18:3(6Z,9Z,12Z)/6 keto-PGF1alpha); PA(18:3(6Z,9Z,12Z)/LTE4); PA(18:3(6Z,9Z,12Z)/PGD1); PA(18:3(6Z,9Z,12Z)/PGD2); PA(18:3(6Z,9Z,12Z)/PGE1); PA(18:3(6Z,9Z,12Z)/PGE2); PA(18:3(6Z,9Z,12Z)/PGF1alpha); PA(18:3(6Z,9Z,12Z)/PGF2alpha); PA(18:3(6Z,9Z,12Z)/PGJ2); PA(18:3(6Z,9Z,12Z)/TXB2); PA(18:3(9,11,15)-OH(13)/10:0); PA(18:3(9,11,15)-OH(13)/12:0); PA(18:3(9,11,15)-OH(13)/13:0); PA(18:3(9,11,15)-OH(13)/14:0); PA(18:3(9,11,15)-OH(13)/14:1(9Z)); PA(18:3(9,11,15)-OH(13)/15:0); PA(18:3(9,11,15)-OH(13)/16:0); PA(18:3(9,11,15)-OH(13)/16:1(9Z)); PA(18:3(9,11,15)-OH(13)/17:0); PA(18:3(9,11,15)-OH(13)/18:0); PA(18:3(9,11,15)-OH(13)/18:1(11Z)); PA(18:3(9,11,15)-OH(13)/18:1(9Z)); PA(18:3(9,11,15)-OH(13)/18:2(9Z,11Z)); PA(18:3(9,11,15)-OH(13)/18:2(9Z,12Z)); PA(18:3(9,11,15)-OH(13)/18:3(6Z,9Z,12Z)); PA(18:3(9,11,15)-OH(13)/18:3(9Z,12Z,15Z)); PA(18:3(9,11,15)-OH(13)/18:4(6Z,9Z,12Z,15Z)); PA(18:3(9,11,15)-OH(13)/19:0); PA(18:3(9,11,15)-OH(13)/19:2(10Z,13Z)); PA(18:3(9,11,15)-OH(13)/20:0); PA(18:3(9,11,15)-OH(13)/20:1(11Z)); PA(18:3(9,11,15)-OH(13)/20:2(11Z,14Z)); PA(18:3(9,11,15)-OH(13)/20:3(5Z,8Z,11Z)); PA(18:3(9,11,15)-OH(13)/20:3(8Z,11Z,14Z)); PA(18:3(9,11,15)-OH(13)/20:4(5Z,8Z,11Z,14Z)); PA(18:3(9,11,15)-OH(13)/20:4(8Z,11Z,14Z,17Z)); PA(18:3(9,11,15)-OH(13)/20:5(5Z,8Z,11Z,14Z,17Z)); PA(18:3(9,11,15)-OH(13)/21:0); PA(18:3(9,11,15)-OH(13)/22:0); PA(18:3(9,11,15)-OH(13)/22:1(13Z)); PA(18:3(9,11,15)-OH(13)/22:2(13Z,16Z)); PA(18:3(9,11,15)-OH(13)/22:4(7Z,10Z,13Z,16Z)); PA(18:3(9,11,15)-OH(13)/22:5(4Z,7Z,10Z,13Z,16Z)); PA(18:3(9,11,15)-OH(13)/22:5(7Z,10Z,13Z,16Z,19Z)); PA(18:3(9,11,15)-OH(13)/22:6(4Z,7Z,10Z,13Z,16Z,19Z)); PA(18:3(9,11,15)-OH(13)/24:0); PA(18:3(9,11,15)-OH(13)/24:1(15Z)); PA(18:3(9,11,15)-OH(13)/2:0); PA(18:3(9,11,15)-OH(13)/8:0); PA(18:3(9,11,15)-OH(13)/a-13:0); PA(18:3(9,11,15)-OH(13)/a-15:0); PA(18:3(9,11,15)-OH(13)/a-17:0); PA(18:3(9,11,15)-OH(13)/a-21:0); PA(18:3(9,11,15)-OH(13)/a-25:0); PA(18:3(9,11,15)-OH(13)/i-12:0); PA(18:3(9,11,15)-OH(13)/i-13:0); PA(18:3(9,11,15)-OH(13)/i-14:0); PA(18:3(9,11,15)-OH(13)/i-15:0); PA(18:3(9,11,15)-OH(13)/i-16:0); PA(18:3(9,11,15)-OH(13)/i-17:0); PA(18:3(9,11,15)-OH(13)/i-18:0); PA(18:3(9,11,15)-OH(13)/i-19:0); PA(18:3(9,11,15)-OH(13)/i-20:0); PA(18:3(9,11,15)-OH(13)/i-21:0); PA(18:3(9,11,15)-OH(13)/i-22:0); PA(18:3(9,11,15)-OH(13)/i-24:0); PA(18:3(9,11,15)-OH(13)/P-16:0); PA(18:3(9Z,12Z,15Z)/14:0); PA(18:3(9Z,12Z,15Z)/14:1(9Z)); PA(18:3(9Z,12Z,15Z)/15:0); PA(18:3(9Z,12Z,15Z)/16:0); PA(18:3(9Z,12Z,15Z)/16:1(9Z)); PA(18:3(9Z,12Z,15Z)/18:0); PA(18:3(9Z,12Z,15Z)/18:1(11Z)); PA(18:3(9Z,12Z,15Z)/18:1(12Z)-2OH(9,10)); PA(18:3(9Z,12Z,15Z)/18:1(12Z)-O(9S,10R)); PA(18:3(9Z,12Z,15Z)/18:1(9Z)); PA(18:3(9Z,12Z,15Z)/18:1(9Z)-O(12,13)); PA(18:3(9Z,12Z,15Z)/18:2(10E,12Z)+=O(9)); PA(18:3(9Z,12Z,15Z)/18:2(9Z,11E)+=O(13)); PA(18:3(9Z,12Z,15Z)/18:2(9Z,12Z)); PA(18:3(9Z,12Z,15Z)/18:3(10,12,15)-OH(9)); PA(18:3(9Z,12Z,15Z)/18:3(6Z,9Z,12Z)); PA(18:3(9Z,12Z,15Z)/18:3(9,11,15)-OH(13)); PA(18:3(9Z,12Z,15Z)/18:3(9Z,12Z,15Z)); PA(18:3(9Z,12Z,15Z)/18:4(6Z,9Z,12Z,15Z)); PA(18:3(9Z,12Z,15Z)/20:0); PA(18:3(9Z,12Z,15Z)/20:1(11Z)); PA(18:3(9Z,12Z,15Z)/20:2(11Z,14Z)); PA(18:3(9Z,12Z,15Z)/20:3(5Z,11Z,14Z)-O(8,9)); PA(18:3(9Z,12Z,15Z)/20:3(5Z,8Z,11Z)); PA(18:3(9Z,12Z,15Z)/20:3(5Z,8Z,11Z)-O(14R,15S)); PA(18:3(9Z,12Z,15Z)/20:3(5Z,8Z,14Z)-O(11S,12R)); PA(18:3(9Z,12Z,15Z)/20:3(6,8,11)-OH(5)); PA(18:3(9Z,12Z,15Z)/20:3(8Z,11Z,14Z)); PA(18:3(9Z,12Z,15Z)/20:3(8Z,11Z,14Z)-2OH(5,6)); PA(18:3(9Z,12Z,15Z)/20:3(8Z,11Z,14Z)-O(5,6)); PA(18:3(9Z,12Z,15Z)/20:4(5E,8Z,12Z,14Z)-OH(11R)); PA(18:3(9Z,12Z,15Z)/20:4(5Z,7E,11Z,14Z)-OH(9)); PA(18:3(9Z,12Z,15Z)/20:4(5Z,8Z,10E,14Z)-OH(12S)); PA(18:3(9Z,12Z,15Z)/20:4(5Z,8Z,11Z,13E)+=O(15)); PA(18:3(9Z,12Z,15Z)/20:4(5Z,8Z,11Z,13E)-OH(15S)); PA(18:3(9Z,12Z,15Z)/20:4(5Z,8Z,11Z,14Z)); PA(18:3(9Z,12Z,15Z)/20:4(5Z,8Z,11Z,14Z)-OH(16R)); PA(18:3(9Z,12Z,15Z)/20:4(5Z,8Z,11Z,14Z)-OH(17)); PA(18:3(9Z,12Z,15Z)/20:4(5Z,8Z,11Z,14Z)-OH(18R)); PA(18:3(9Z,12Z,15Z)/20:4(5Z,8Z,11Z,14Z)-OH(19S)); PA(18:3(9Z,12Z,15Z)/20:4(5Z,8Z,11Z,14Z)-OH(20)); PA(18:3(9Z,12Z,15Z)/20:4(6E,8Z,11Z,13E)-2OH(5S,15S)); PA(18:3(9Z,12Z,15Z)/20:4(6E,8Z,11Z,14Z)+=O(5)); PA(18:3(9Z,12Z,15Z)/20:4(6E,8Z,11Z,14Z)-OH(5S)); PA(18:3(9Z,12Z,15Z)/20:4(6Z,8E,10E,14Z)-2OH(5S,12R)); PA(18:3(9Z,12Z,15Z)/20:4(7E,9E,11Z,13E)-3OH(5S,6R,15S)); PA(18:3(9Z,12Z,15Z)/20:4(8Z,11Z,14Z,17Z)); PA(18:3(9Z,12Z,15Z)/20:4(8Z,11Z,14Z,17Z)-2OH(5S,6R)); PA(18:3(9Z,12Z,15Z)/20:5(5Z,8Z,10E,14Z,17Z)-OH(12)); PA(18:3(9Z,12Z,15Z)/20:5(5Z,8Z,11Z,14Z,16E)-OH(18)); PA(18:3(9Z,12Z,15Z)/20:5(5Z,8Z,11Z,14Z,16E)-OH(18R)); PA(18:3(9Z,12Z,15Z)/20:5(5Z,8Z,11Z,14Z,17Z)); PA(18:3(9Z,12Z,15Z)/20:5(6E,8Z,11Z,14Z,17Z)-OH(5)); PA(18:3(9Z,12Z,15Z)/20:5(7Z,9Z,11E,13E,17Z)-3OH(5,6,15)); PA(18:3(9Z,12Z,15Z)/22:0); PA(18:3(9Z,12Z,15Z)/22:1(13Z)); PA(18:3(9Z,12Z,15Z)/22:2(13Z,16Z)); PA(18:3(9Z,12Z,15Z)/22:4(7Z,10Z,13Z,16Z)); PA(18:3(9Z,12Z,15Z)/22:5(4Z,7Z,10Z,13Z,16Z)); PA(18:3(9Z,12Z,15Z)/22:5(4Z,7Z,10Z,13Z,19Z)-O(16,17)); PA(18:3(9Z,12Z,15Z)/22:5(7Z,10Z,13Z,16Z,19Z)); PA(18:3(9Z,12Z,15Z)/22:6(4Z,7Z,10Z,12E,16Z,19Z)-OH(14)); PA(18:3(9Z,12Z,15Z)/22:6(4Z,7Z,10Z,13E,15E,19Z)-OH(17)); PA(18:3(9Z,12Z,15Z)/22:6(4Z,7Z,10Z,13Z,16Z,19Z)); PA(18:3(9Z,12Z,15Z)/22:6(4Z,7Z,11E,13Z,15E,19Z)-2OH(10S,17)); PA(18:3(9Z,12Z,15Z)/22:6(4Z,8Z,10Z,13Z,16Z,19Z)-OH(7)); PA(18:3(9Z,12Z,15Z)/22:6(5Z,7Z,10Z,13Z,16Z,19Z)-OH(4)); PA(18:3(9Z,12Z,15Z)/22:6(5Z,8E,10Z,13Z,15E,19Z)-2OH(7S, 17S)); PA(18:3(9Z,12Z,15Z)/24:0); PA(18:3(9Z,12Z,15Z)/24:1(15Z)); PA(18:3(9Z,12Z,15Z)/5-iso PGF2VI); PA(18:3(9Z,12Z,15Z)/6 keto-PGF1alpha); PA(18:3(9Z,12Z,15Z)/LTE4); PA(18:3(9Z,12Z,15Z)/PGD1); PA(18:3(9Z,12Z,15Z)/PGD2); PA(18:3(9Z,12Z,15Z)/PGE1); PA(18:3(9Z,12Z,15Z)/PGE2); PA(18:3(9Z,12Z,15Z)/PGF1alpha); PA(18:3(9Z,12Z,15Z)/PGF2alpha); PA(18:3(9Z,12Z,15Z)/PGJ2); PA(18:3(9Z,12Z,15Z)/TXB2); PA(18:4(6Z,9Z,12Z,15Z)/14:0); PA(18:4(6Z,9Z,12Z,15Z)/14:1(9Z)); PA(18:4(6Z,9Z,12Z,15Z)/15:0); PA(18:4(6Z,9Z,12Z,15Z)/16:0); PA(18:4(6Z,9Z,12Z,15Z)/16:1(9Z)); PA(18:4(6Z,9Z,12Z,15Z)/18:0); PA(18:4(6Z,9Z,12Z,15Z)/18:1(11Z)); PA(18:4(6Z,9Z,12Z,15Z)/18:1(12Z)-2OH(9,10)); PA(18:4(6Z,9Z,12Z,15Z)/18:1(12Z)-O(9S,10R)); PA(18:4(6Z,9Z,12Z,15Z)/18:1(9Z)); PA(18:4(6Z,9Z,12Z,15Z)/18:1(9Z)-O(12,13)); PA(18:4(6Z,9Z,12Z,15Z)/18:2(10E,12Z)+=O(9)); PA(18:4(6Z,9Z,12Z,15Z)/18:2(9Z,11E)+=O(13)); PA(18:4(6Z,9Z,12Z,15Z)/18:2(9Z,12Z)); PA(18:4(6Z,9Z,12Z,15Z)/18:3(10,12,15)-OH(9)); PA(18:4(6Z,9Z,12Z,15Z)/18:3(6Z,9Z,12Z)); PA(18:4(6Z,9Z,12Z,15Z)/18:3(9,11,15)-OH(13)); PA(18:4(6Z,9Z,12Z,15Z)/18:3(9Z,12Z,15Z)); PA(18:4(6Z,9Z,12Z,15Z)/18:4(6Z,9Z,12Z,15Z)); PA(18:4(6Z,9Z,12Z,15Z)/20:0); PA(18:4(6Z,9Z,12Z,15Z)/20:1(11Z)); PA(18:4(6Z,9Z,12Z,15Z)/20:2(11Z,14Z)); PA(18:4(6Z,9Z,12Z,15Z)/20:3(5Z,11Z,14Z)-O(8,9)); PA(18:4(6Z,9Z,12Z,15Z)/20:3(5Z,8Z,11Z)); PA(18:4(6Z,9Z,12Z,15Z)/20:3(5Z,8Z,11Z)-O(14R,15S)); PA(18:4(6Z,9Z,12Z,15Z)/20:3(5Z,8Z,14Z)-O(11S,12R)); PA(18:4(6Z,9Z,12Z,15Z)/20:3(6,8,11)-OH(5)); PA(18:4(6Z,9Z,12Z,15Z)/20:3(8Z,11Z,14Z)); PA(18:4(6Z,9Z,12Z,15Z)/20:3(8Z,11Z,14Z)-2OH(5,6)); PA(18:4(6Z,9Z,12Z,15Z)/20:3(8Z,11Z,14Z)-O(5,6)); PA(18:4(6Z,9Z,12Z,15Z)/20:4(5E,8Z,12Z,14Z)-OH(11R)); PA(18:4(6Z,9Z,12Z,15Z)/20:4(5Z,7E,11Z,14Z)-OH(9)); PA(18:4(6Z,9Z,12Z,15Z)/20:4(5Z,8Z,10E,14Z)-OH(12S)); PA(18:4(6Z,9Z,12Z,15Z)/20:4(5Z,8Z,11Z,13E)+=O(15)); PA(18:4(6Z,9Z,12Z,15Z)/20:4(5Z,8Z,11Z,13E)-OH(15S)); PA(18:4(6Z,9Z,12Z,15Z)/20:4(5Z,8Z,11Z,14Z)); PA(18:4(6Z,9Z,12Z,15Z)/20:4(5Z,8Z,11Z,14Z)-OH(16R)); PA(18:4(6Z,9Z,12Z,15Z)/20:4(5Z,8Z,11Z,14Z)-OH(17)); PA(18:4(6Z,9Z,12Z,15Z)/20:4(5Z,8Z,11Z,14Z)-OH(18R)); PA(18:4(6Z,9Z,12Z,15Z)/20:4(5Z,8Z,11Z,14Z)-OH(19S)); PA(18:4(6Z,9Z,12Z,15Z)/20:4(5Z,8Z,11Z,14Z)-OH(20)); PA(18:4(6Z,9Z,12Z,15Z)/20:4(6E,8Z,11Z,13E)-2OH(5S,15S)); PA(18:4(6Z,9Z,12Z,15Z)/20:4(6E,8Z,11Z,14Z)+=O(5)); PA(18:4(6Z,9Z,12Z,15Z)/20:4(6E,8Z,11Z,14Z)-OH(5S)); PA(18:4(6Z,9Z,12Z,15Z)/20:4(6Z,8E,10E,14Z)-2OH(5S,12R)); PA(18:4(6Z,9Z,12Z,15Z)/20:4(7E,9E,11Z,13E)-3OH(5S,6R,15S)); PA(18:4(6Z,9Z,12Z,15Z)/20:4(8Z,11Z,14Z,17Z)); PA(18:4(6Z,9Z,12Z,15Z)/20:4(8Z,11Z,14Z,17Z)-2OH(5S,6R)); PA(18:4(6Z,9Z,12Z,15Z)/20:5(5Z,8Z,10E,14Z,17Z)-OH(12)); PA(18:4(6Z,9Z,12Z,15Z)/20:5(5Z,8Z,11Z,14Z,16E)-OH(18)); PA(18:4(6Z,9Z,12Z,15Z)/20:5(5Z,8Z,11Z,14Z,16E)-OH(18R)); PA(18:4(6Z,9Z,12Z,15Z)/20:5(5Z,8Z,11Z,14Z,17Z)); PA(18:4(6Z,9Z,12Z,15Z)/20:5(6E,8Z,11Z,14Z,17Z)-OH(5)); PA(18:4(6Z,9Z,12Z,15Z)/20:5(7Z,9Z,11E,13E,17Z)-3OH(5,6,15)); PA(18:4(6Z,9Z,12Z,15Z)/22:0); PA(18:4(6Z,9Z,12Z,15Z)/22:1(13Z)); PA(18:4(6Z,9Z,12Z,15Z)/22:2(13Z,16Z)); PA(18:4(6Z,9Z,12Z,15Z)/22:4(7Z,10Z,13Z,16Z)); PA(18:4(6Z,9Z,12Z,15Z)/22:5(4Z,7Z,10Z,13Z,16Z)); PA(18:4(6Z,9Z,12Z,15Z)/22:5(4Z,7Z,10Z,13Z,19Z)-O(16,17)); PA(18:4(6Z,9Z,12Z,15Z)/22:5(7Z,10Z,13Z,16Z,19Z)); PA(18:4(6Z,9Z,12Z,15Z)/22:6(4Z,7Z,10Z,12E,16Z,19Z)-OH(14)); PA(18:4(6Z,9Z,12Z,15Z)/22:6(4Z,7Z,10Z,13E,15E,19Z)-OH(17)); PA(18:4(6Z,9Z,12Z,15Z)/22:6(4Z,7Z,10Z,13Z,16Z,19Z)); PA(18:4(6Z,9Z,12Z,15Z)/22:6(4Z,7Z,11E,13Z,15E,19Z)-2OH(10S,17)); PA(18:4(6Z,9Z,12Z,15Z)/22:6(4Z,8Z,10Z,13Z,16Z,19Z)-OH(7)); PA(18:4(6Z,9Z,12Z,15Z)/22:6(5Z,7Z,10Z,13Z,16Z,19Z)-OH(4)); PA(18:4(6Z,9Z,12Z,15Z)/22:6(5Z,8E,10Z,13Z,15E,19Z)-2OH(7S, 17S)); PA(18:4(6Z,9Z,12Z,15Z)/24:0); PA(18:4(6Z,9Z,12Z,15Z)/24:1(15Z)); PA(18:4(6Z,9Z,12Z,15Z)/5-iso PGF2VI); PA(18:4(6Z,9Z,12Z,15Z)/6 keto-PGF1alpha); PA(18:4(6Z,9Z,12Z,15Z)/LTE4); PA(18:4(6Z,9Z,12Z,15Z)/PGD1); PA(18:4(6Z,9Z,12Z,15Z)/PGD2); PA(18:4(6Z,9Z,12Z,15Z)/PGE1); PA(18:4(6Z,9Z,12Z,15Z)/PGE2); PA(18:4(6Z,9Z,12Z,15Z)/PGF1alpha); PA(18:4(6Z,9Z,12Z,15Z)/PGF2alpha); PA(18:4(6Z,9Z,12Z,15Z)/PGJ2); PA(18:4(6Z,9Z,12Z,15Z)/TXB2); PA(19:0/18:1(12Z)-2OH(9,10)); PA(19:0/18:1(12Z)-O(9S,10R)); PA(19:0/18:1(9Z)-O(12,13)); PA(19:0/18:2(10E,12Z)+=O(9)); PA(19:0/18:2(9Z,11E)+=O(13)); PA(19:0/18:3(10,12,15)-OH(9)); PA(19:0/18:3(9,11,15)-OH(13)); PA(19:0/19:0); PA(19:0/20:0); PA(19:0/20:3(5Z,11Z,14Z)-O(8,9)); PA(19:0/20:3(5Z,8Z,11Z)-O(14R,15S)); PA(19:0/20:3(5Z,8Z,14Z)-O(11S,12R)); PA(19:0/20:3(6,8,11)-OH(5)); PA(19:0/20:3(8Z,11Z,14Z)-2OH(5,6)); PA(19:0/20:3(8Z,11Z,14Z)-O(5,6)); PA(19:0/20:4(5E,8Z,12Z,14Z)-OH(11R)); PA(19:0/20:4(5Z,7E,11Z,14Z)-OH(9)); PA(19:0/20:4(5Z,8Z,10E,14Z)-OH(12S)); PA(19:0/20:4(5Z,8Z,11Z,13E)+=O(15)); PA(19:0/20:4(5Z,8Z,11Z,13E)-OH(15S)); PA(19:0/20:4(5Z,8Z,11Z,14Z)-OH(16R)); PA(19:0/20:4(5Z,8Z,11Z,14Z)-OH(17)); PA(19:0/20:4(5Z,8Z,11Z,14Z)-OH(18R)); PA(19:0/20:4(5Z,8Z,11Z,14Z)-OH(19S)); PA(19:0/20:4(5Z,8Z,11Z,14Z)-OH(20)); PA(19:0/20:4(6E,8Z,11Z,13E)-2OH(5S,15S)); PA(19:0/20:4(6E,8Z,11Z,14Z)+=O(5)); PA(19:0/20:4(6E,8Z,11Z,14Z)-OH(5S)); PA(19:0/20:4(6Z,8E,10E,14Z)-2OH(5S,12R)); PA(19:0/20:4(7E,9E,11Z,13E)-3OH(5S,6R,15S)); PA(19:0/20:4(8Z,11Z,14Z,17Z)-2OH(5S,6R)); PA(19:0/20:5(5Z,8Z,10E,14Z,17Z)-OH(12)); PA(19:0/20:5(5Z,8Z,11Z,14Z,16E)-OH(18)); PA(19:0/20:5(5Z,8Z,11Z,14Z,16E)-OH(18R)); PA(19:0/20:5(6E,8Z,11Z,14Z,17Z)-OH(5)); PA(19:0/20:5(7Z,9Z,11E,13E,17Z)-3OH(5,6,15)); PA(19:0/21:0); PA(19:0/22:0); PA(19:0/22:5(4Z,7Z,10Z,13Z,19Z)-O(16,17)); PA(19:0/22:6(4Z,7Z,10Z,12E,16Z,19Z)-OH(14)); PA(19:0/22:6(4Z,7Z,10Z,13E,15E,19Z)-OH(17)); PA(19:0/22:6(4Z,7Z,11E,13Z,15E,19Z)-2OH(10S,17)); PA(19:0/22:6(4Z,8Z,10Z,13Z,16Z,19Z)-OH(7)); PA(19:0/22:6(5Z,7Z,10Z,13Z,16Z,19Z)-OH(4)); PA(19:0/22:6(5Z,8E,10Z,13Z,15E,19Z)-2OH(7S, 17S)); PA(19:0/5-iso PGF2VI); PA(19:0/6 keto-PGF1alpha); PA(19:0/a-21:0); PA(19:0/a-25:0); PA(19:0/i-20:0); PA(19:0/i-21:0); PA(19:0/i-22:0); PA(19:0/i-24:0); PA(19:0/LTE4); PA(19:0/PGD1); PA(19:0/PGD2); PA(19:0/PGE1); PA(19:0/PGE2); PA(19:0/PGF1alpha); PA(19:0/PGF2alpha); PA(19:0/PGJ2); PA(19:0/TXB2); PA(19:2(10Z,13Z)/18:1(12Z)-2OH(9,10)); PA(19:2(10Z,13Z)/18:1(12Z)-O(9S,10R)); PA(19:2(10Z,13Z)/18:1(9Z)-O(12,13)); PA(19:2(10Z,13Z)/18:2(10E,12Z)+=O(9)); PA(19:2(10Z,13Z)/18:2(9Z,11E)+=O(13)); PA(19:2(10Z,13Z)/18:3(10,12,15)-OH(9)); PA(19:2(10Z,13Z)/18:3(9,11,15)-OH(13)); PA(19:2(10Z,13Z)/20:3(5Z,11Z,14Z)-O(8,9)); PA(19:2(10Z,13Z)/20:3(5Z,8Z,11Z)-O(14R,15S)); PA(19:2(10Z,13Z)/20:3(5Z,8Z,14Z)-O(11S,12R)); PA(19:2(10Z,13Z)/20:3(6,8,11)-OH(5)); PA(19:2(10Z,13Z)/20:3(8Z,11Z,14Z)-2OH(5,6)); PA(19:2(10Z,13Z)/20:3(8Z,11Z,14Z)-O(5,6)); PA(19:2(10Z,13Z)/20:4(5E,8Z,12Z,14Z)-OH(11R)); PA(19:2(10Z,13Z)/20:4(5Z,7E,11Z,14Z)-OH(9)); PA(19:2(10Z,13Z)/20:4(5Z,8Z,10E,14Z)-OH(12S)); PA(19:2(10Z,13Z)/20:4(5Z,8Z,11Z,13E)+=O(15)); PA(19:2(10Z,13Z)/20:4(5Z,8Z,11Z,13E)-OH(15S)); PA(19:2(10Z,13Z)/20:4(5Z,8Z,11Z,14Z)-OH(16R)); PA(19:2(10Z,13Z)/20:4(5Z,8Z,11Z,14Z)-OH(17)); PA(19:2(10Z,13Z)/20:4(5Z,8Z,11Z,14Z)-OH(18R)); PA(19:2(10Z,13Z)/20:4(5Z,8Z,11Z,14Z)-OH(19S)); PA(19:2(10Z,13Z)/20:4(5Z,8Z,11Z,14Z)-OH(20)); PA(19:2(10Z,13Z)/20:4(6E,8Z,11Z,13E)-2OH(5S,15S)); PA(19:2(10Z,13Z)/20:4(6E,8Z,11Z,14Z)+=O(5)); PA(19:2(10Z,13Z)/20:4(6E,8Z,11Z,14Z)-OH(5S)); PA(19:2(10Z,13Z)/20:4(6Z,8E,10E,14Z)-2OH(5S,12R)); PA(19:2(10Z,13Z)/20:4(7E,9E,11Z,13E)-3OH(5S,6R,15S)); PA(19:2(10Z,13Z)/20:4(8Z,11Z,14Z,17Z)-2OH(5S,6R)); PA(19:2(10Z,13Z)/20:5(5Z,8Z,10E,14Z,17Z)-OH(12)); PA(19:2(10Z,13Z)/20:5(5Z,8Z,11Z,14Z,16E)-OH(18)); PA(19:2(10Z,13Z)/20:5(5Z,8Z,11Z,14Z,16E)-OH(18R)); PA(19:2(10Z,13Z)/20:5(6E,8Z,11Z,14Z,17Z)-OH(5)); PA(19:2(10Z,13Z)/20:5(7Z,9Z,11E,13E,17Z)-3OH(5,6,15)); PA(19:2(10Z,13Z)/22:5(4Z,7Z,10Z,13Z,19Z)-O(16,17)); PA(19:2(10Z,13Z)/22:6(4Z,7Z,10Z,12E,16Z,19Z)-OH(14)); PA(19:2(10Z,13Z)/22:6(4Z,7Z,10Z,13E,15E,19Z)-OH(17)); PA(19:2(10Z,13Z)/22:6(4Z,7Z,11E,13Z,15E,19Z)-2OH(10S,17)); PA(19:2(10Z,13Z)/22:6(4Z,8Z,10Z,13Z,16Z,19Z)-OH(7)); PA(19:2(10Z,13Z)/22:6(5Z,7Z,10Z,13Z,16Z,19Z)-OH(4)); PA(19:2(10Z,13Z)/22:6(5Z,8E,10Z,13Z,15E,19Z)-2OH(7S, 17S)); PA(19:2(10Z,13Z)/5-iso PGF2VI); PA(19:2(10Z,13Z)/6 keto-PGF1alpha); PA(19:2(10Z,13Z)/LTE4); PA(19:2(10Z,13Z)/PGD1); PA(19:2(10Z,13Z)/PGD2); PA(19:2(10Z,13Z)/PGE1); PA(19:2(10Z,13Z)/PGE2); PA(19:2(10Z,13Z)/PGF1alpha); PA(19:2(10Z,13Z)/PGF2alpha); PA(19:2(10Z,13Z)/PGJ2); PA(19:2(10Z,13Z)/TXB2); PA(20:0/10:0); PA(20:0/12:0); PA(20:0/13:0); PA(20:0/14:0); PA(20:0/14:1(9Z)); PA(20:0/15:0); PA(20:0/16:0); PA(20:0/16:1(9Z)); PA(20:0/17:0); PA(20:0/18:0); PA(20:0/18:1(11Z)); PA(20:0/18:1(12Z)-2OH(9,10)); PA(20:0/18:1(12Z)-O(9S,10R)); PA(20:0/18:1(9Z)); PA(20:0/18:1(9Z)-O(12,13)); PA(20:0/18:2(10E,12Z)+=O(9)); PA(20:0/18:2(9Z,11E)+=O(13)); PA(20:0/18:2(9Z,12Z)); PA(20:0/18:3(10,12,15)-OH(9)); PA(20:0/18:3(6Z,9Z,12Z)); PA(20:0/18:3(9,11,15)-OH(13)); PA(20:0/18:3(9Z,12Z,15Z)); PA(20:0/18:4(6Z,9Z,12Z,15Z)); PA(20:0/19:0); PA(20:0/20:0); PA(20:0/20:1(11Z)); PA(20:0/20:2(11Z,14Z)); PA(20:0/20:3(5Z,11Z,14Z)-O(8,9)); PA(20:0/20:3(5Z,8Z,11Z)); PA(20:0/20:3(5Z,8Z,11Z)-O(14R,15S)); PA(20:0/20:3(5Z,8Z,14Z)-O(11S,12R)); PA(20:0/20:3(6,8,11)-OH(5)); PA(20:0/20:3(8Z,11Z,14Z)); PA(20:0/20:3(8Z,11Z,14Z)-2OH(5,6)); PA(20:0/20:3(8Z,11Z,14Z)-O(5,6)); PA(20:0/20:4(5E,8Z,12Z,14Z)-OH(11R)); PA(20:0/20:4(5Z,7E,11Z,14Z)-OH(9)); PA(20:0/20:4(5Z,8Z,10E,14Z)-OH(12S)); PA(20:0/20:4(5Z,8Z,11Z,13E)+=O(15)); PA(20:0/20:4(5Z,8Z,11Z,13E)-OH(15S)); PA(20:0/20:4(5Z,8Z,11Z,14Z)); PA(20:0/20:4(5Z,8Z,11Z,14Z)-OH(16R)); PA(20:0/20:4(5Z,8Z,11Z,14Z)-OH(17)); PA(20:0/20:4(5Z,8Z,11Z,14Z)-OH(18R)); PA(20:0/20:4(5Z,8Z,11Z,14Z)-OH(19S)); PA(20:0/20:4(5Z,8Z,11Z,14Z)-OH(20)); PA(20:0/20:4(6E,8Z,11Z,13E)-2OH(5S,15S)); PA(20:0/20:4(6E,8Z,11Z,14Z)+=O(5)); PA(20:0/20:4(6E,8Z,11Z,14Z)-OH(5S)); PA(20:0/20:4(6Z,8E,10E,14Z)-2OH(5S,12R)); PA(20:0/20:4(7E,9E,11Z,13E)-3OH(5S,6R,15S)); PA(20:0/20:4(8Z,11Z,14Z,17Z)); PA(20:0/20:4(8Z,11Z,14Z,17Z)-2OH(5S,6R)); PA(20:0/20:5(5Z,8Z,10E,14Z,17Z)-OH(12)); PA(20:0/20:5(5Z,8Z,11Z,14Z,16E)-OH(18)); PA(20:0/20:5(5Z,8Z,11Z,14Z,16E)-OH(18R)); PA(20:0/20:5(5Z,8Z,11Z,14Z,17Z)); PA(20:0/20:5(6E,8Z,11Z,14Z,17Z)-OH(5)); PA(20:0/20:5(7Z,9Z,11E,13E,17Z)-3OH(5,6,15)); PA(20:0/21:0); PA(20:0/22:0); PA(20:0/22:1(13Z)); PA(20:0/22:2(13Z,16Z)); PA(20:0/22:4(7Z,10Z,13Z,16Z)); PA(20:0/22:5(4Z,7Z,10Z,13Z,16Z)); PA(20:0/22:5(4Z,7Z,10Z,13Z,19Z)-O(16,17)); PA(20:0/22:5(7Z,10Z,13Z,16Z,19Z)); PA(20:0/22:6(4Z,7Z,10Z,12E,16Z,19Z)-OH(14)); PA(20:0/22:6(4Z,7Z,10Z,13E,15E,19Z)-OH(17)); PA(20:0/22:6(4Z,7Z,10Z,13Z,16Z,19Z)); PA(20:0/22:6(4Z,7Z,11E,13Z,15E,19Z)-2OH(10S,17)); PA(20:0/22:6(4Z,8Z,10Z,13Z,16Z,19Z)-OH(7)); PA(20:0/22:6(5Z,7Z,10Z,13Z,16Z,19Z)-OH(4)); PA(20:0/22:6(5Z,8E,10Z,13Z,15E,19Z)-2OH(7S, 17S)); PA(20:0/24:0); PA(20:0/24:1(15Z)); PA(20:0/5-iso PGF2VI); PA(20:0/6 keto-PGF1alpha); PA(20:0/8:0); PA(20:0/a-13:0); PA(20:0/a-15:0); PA(20:0/a-17:0); PA(20:0/a-21:0); PA(20:0/a-25:0); PA(20:0/i-12:0); PA(20:0/i-13:0); PA(20:0/i-14:0); PA(20:0/i-15:0); PA(20:0/i-16:0); PA(20:0/i-17:0); PA(20:0/i-18:0); PA(20:0/i-19:0); PA(20:0/i-20:0); PA(20:0/i-21:0); PA(20:0/i-22:0); PA(20:0/i-24:0); PA(20:0/LTE4); PA(20:0/PGD1); PA(20:0/PGD2); PA(20:0/PGE1); PA(20:0/PGE2); PA(20:0/PGF1alpha); PA(20:0/PGF2alpha); PA(20:0/PGJ2); PA(20:0/TXB2); PA(20:1(11Z)/14:0); PA(20:1(11Z)/14:1(9Z)); PA(20:1(11Z)/15:0); PA(20:1(11Z)/16:0); PA(20:1(11Z)/16:1(9Z)); PA(20:1(11Z)/18:0); PA(20:1(11Z)/18:1(11Z)); PA(20:1(11Z)/18:1(12Z)-2OH(9,10)); PA(20:1(11Z)/18:1(12Z)-O(9S,10R)); PA(20:1(11Z)/18:1(9Z)); PA(20:1(11Z)/18:1(9Z)-O(12,13)); PA(20:1(11Z)/18:2(10E,12Z)+=O(9)); PA(20:1(11Z)/18:2(9Z,11E)+=O(13)); PA(20:1(11Z)/18:2(9Z,12Z)); PA(20:1(11Z)/18:3(10,12,15)-OH(9)); PA(20:1(11Z)/18:3(6Z,9Z,12Z)); PA(20:1(11Z)/18:3(9,11,15)-OH(13)); PA(20:1(11Z)/18:3(9Z,12Z,15Z)); PA(20:1(11Z)/18:4(6Z,9Z,12Z,15Z)); PA(20:1(11Z)/20:0); PA(20:1(11Z)/20:1(11Z)); PA(20:1(11Z)/20:2(11Z,14Z)); PA(20:1(11Z)/20:3(5Z,11Z,14Z)-O(8,9)); PA(20:1(11Z)/20:3(5Z,8Z,11Z)); PA(20:1(11Z)/20:3(5Z,8Z,11Z)-O(14R,15S)); PA(20:1(11Z)/20:3(5Z,8Z,14Z)-O(11S,12R)); PA(20:1(11Z)/20:3(6,8,11)-OH(5)); PA(20:1(11Z)/20:3(8Z,11Z,14Z)); PA(20:1(11Z)/20:3(8Z,11Z,14Z)-2OH(5,6)); PA(20:1(11Z)/20:3(8Z,11Z,14Z)-O(5,6)); PA(20:1(11Z)/20:4(5E,8Z,12Z,14Z)-OH(11R)); PA(20:1(11Z)/20:4(5Z,7E,11Z,14Z)-OH(9)); PA(20:1(11Z)/20:4(5Z,8Z,10E,14Z)-OH(12S)); PA(20:1(11Z)/20:4(5Z,8Z,11Z,13E)+=O(15)); PA(20:1(11Z)/20:4(5Z,8Z,11Z,13E)-OH(15S)); PA(20:1(11Z)/20:4(5Z,8Z,11Z,14Z)); PA(20:1(11Z)/20:4(5Z,8Z,11Z,14Z)-OH(16R)); PA(20:1(11Z)/20:4(5Z,8Z,11Z,14Z)-OH(17)); PA(20:1(11Z)/20:4(5Z,8Z,11Z,14Z)-OH(18R)); PA(20:1(11Z)/20:4(5Z,8Z,11Z,14Z)-OH(19S)); PA(20:1(11Z)/20:4(5Z,8Z,11Z,14Z)-OH(20)); PA(20:1(11Z)/20:4(6E,8Z,11Z,13E)-2OH(5S,15S)); PA(20:1(11Z)/20:4(6E,8Z,11Z,14Z)+=O(5)); PA(20:1(11Z)/20:4(6E,8Z,11Z,14Z)-OH(5S)); PA(20:1(11Z)/20:4(6Z,8E,10E,14Z)-2OH(5S,12R)); PA(20:1(11Z)/20:4(7E,9E,11Z,13E)-3OH(5S,6R,15S)); PA(20:1(11Z)/20:4(8Z,11Z,14Z,17Z)); PA(20:1(11Z)/20:4(8Z,11Z,14Z,17Z)-2OH(5S,6R)); PA(20:1(11Z)/20:5(5Z,8Z,10E,14Z,17Z)-OH(12)); PA(20:1(11Z)/20:5(5Z,8Z,11Z,14Z,16E)-OH(18)); PA(20:1(11Z)/20:5(5Z,8Z,11Z,14Z,16E)-OH(18R)); PA(20:1(11Z)/20:5(5Z,8Z,11Z,14Z,17Z)); PA(20:1(11Z)/20:5(6E,8Z,11Z,14Z,17Z)-OH(5)); PA(20:1(11Z)/20:5(7Z,9Z,11E,13E,17Z)-3OH(5,6,15)); PA(20:1(11Z)/22:0); PA(20:1(11Z)/22:1(13Z)); PA(20:1(11Z)/22:2(13Z,16Z)); PA(20:1(11Z)/22:4(7Z,10Z,13Z,16Z)); PA(20:1(11Z)/22:5(4Z,7Z,10Z,13Z,16Z)); PA(20:1(11Z)/22:5(4Z,7Z,10Z,13Z,19Z)-O(16,17)); PA(20:1(11Z)/22:5(7Z,10Z,13Z,16Z,19Z)); PA(20:1(11Z)/22:6(4Z,7Z,10Z,12E,16Z,19Z)-OH(14)); PA(20:1(11Z)/22:6(4Z,7Z,10Z,13E,15E,19Z)-OH(17)); PA(20:1(11Z)/22:6(4Z,7Z,10Z,13Z,16Z,19Z)); PA(20:1(11Z)/22:6(4Z,7Z,11E,13Z,15E,19Z)-2OH(10S,17)); PA(20:1(11Z)/22:6(4Z,8Z,10Z,13Z,16Z,19Z)-OH(7)); PA(20:1(11Z)/22:6(5Z,7Z,10Z,13Z,16Z,19Z)-OH(4)); PA(20:1(11Z)/22:6(5Z,8E,10Z,13Z,15E,19Z)-2OH(7S, 17S)); PA(20:1(11Z)/24:0); PA(20:1(11Z)/24:1(15Z)); PA(20:1(11Z)/5-iso PGF2VI); PA(20:1(11Z)/6 keto-PGF1alpha); PA(20:1(11Z)/LTE4); PA(20:1(11Z)/PGD1); PA(20:1(11Z)/PGD2); PA(20:1(11Z)/PGE1); PA(20:1(11Z)/PGE2); PA(20:1(11Z)/PGF1alpha); PA(20:1(11Z)/PGF2alpha); PA(20:1(11Z)/PGJ2); PA(20:1(11Z)/TXB2); PA(20:2(11Z,14Z)/14:0); PA(20:2(11Z,14Z)/14:1(9Z)); PA(20:2(11Z,14Z)/15:0); PA(20:2(11Z,14Z)/16:0); PA(20:2(11Z,14Z)/16:1(9Z)); PA(20:2(11Z,14Z)/18:0); PA(20:2(11Z,14Z)/18:1(11Z)); PA(20:2(11Z,14Z)/18:1(12Z)-2OH(9,10)); PA(20:2(11Z,14Z)/18:1(12Z)-O(9S,10R)); PA(20:2(11Z,14Z)/18:1(9Z)); PA(20:2(11Z,14Z)/18:1(9Z)-O(12,13)); PA(20:2(11Z,14Z)/18:2(10E,12Z)+=O(9)); PA(20:2(11Z,14Z)/18:2(9Z,11E)+=O(13)); PA(20:2(11Z,14Z)/18:2(9Z,12Z)); PA(20:2(11Z,14Z)/18:3(10,12,15)-OH(9)); PA(20:2(11Z,14Z)/18:3(6Z,9Z,12Z)); PA(20:2(11Z,14Z)/18:3(9,11,15)-OH(13)); PA(20:2(11Z,14Z)/18:3(9Z,12Z,15Z)); PA(20:2(11Z,14Z)/18:4(6Z,9Z,12Z,15Z)); PA(20:2(11Z,14Z)/20:0); PA(20:2(11Z,14Z)/20:1(11Z)); PA(20:2(11Z,14Z)/20:2(11Z,14Z)); PA(20:2(11Z,14Z)/20:3(5Z,11Z,14Z)-O(8,9)); PA(20:2(11Z,14Z)/20:3(5Z,8Z,11Z)); PA(20:2(11Z,14Z)/20:3(5Z,8Z,11Z)-O(14R,15S)); PA(20:2(11Z,14Z)/20:3(5Z,8Z,14Z)-O(11S,12R)); PA(20:2(11Z,14Z)/20:3(6,8,11)-OH(5)); PA(20:2(11Z,14Z)/20:3(8Z,11Z,14Z)); PA(20:2(11Z,14Z)/20:3(8Z,11Z,14Z)-2OH(5,6)); PA(20:2(11Z,14Z)/20:3(8Z,11Z,14Z)-O(5,6)); PA(20:2(11Z,14Z)/20:4(5E,8Z,12Z,14Z)-OH(11R)); PA(20:2(11Z,14Z)/20:4(5Z,7E,11Z,14Z)-OH(9)); PA(20:2(11Z,14Z)/20:4(5Z,8Z,10E,14Z)-OH(12S)); PA(20:2(11Z,14Z)/20:4(5Z,8Z,11Z,13E)+=O(15)); PA(20:2(11Z,14Z)/20:4(5Z,8Z,11Z,13E)-OH(15S)); PA(20:2(11Z,14Z)/20:4(5Z,8Z,11Z,14Z)); PA(20:2(11Z,14Z)/20:4(5Z,8Z,11Z,14Z)-OH(16R)); PA(20:2(11Z,14Z)/20:4(5Z,8Z,11Z,14Z)-OH(17)); PA(20:2(11Z,14Z)/20:4(5Z,8Z,11Z,14Z)-OH(18R)); PA(20:2(11Z,14Z)/20:4(5Z,8Z,11Z,14Z)-OH(19S)); PA(20:2(11Z,14Z)/20:4(5Z,8Z,11Z,14Z)-OH(20)); PA(20:2(11Z,14Z)/20:4(6E,8Z,11Z,13E)-2OH(5S,15S))